Transport [c, gm] in Saccharomyces cerevisiae S288C
Subsystem of Model Exported from COBRA Toolbox (hongzhonglu/yeast_GEM_multi_omics_analysis), a genome-scale metabolic model of Saccharomyces cerevisiae S288C. It holds 6 reactions.

reaction | equation | compartment | EC | gene rule | PMID
r_3662: H2O transport, cytoplasm-Golgi membrane | H2O (s_0803) <-> H2O (s_2994) | cytoplasm | - | - | -
r_3663: phosphate transport, cytoplasm-Golgi membrane | phosphate (s_1322) <-> phosphate (s_2995) | cytoplasm | - | - | -
r_3664: H+ transport, cytoplasm-Golgi membrane | H+ (s_0794) <-> H+ (s_3146) | cytoplasm | - | - | -
r_3665: carbon dioxide transport, cytoplasm-Golgi membrane | carbon dioxide (s_0456) <-> carbon dioxide (s_3147) | cytoplasm | - | - | -
r_3666: ATP transport, cytoplasm-Golgi membrane | ATP (s_0434) <-> ATP (s_3359) | cytoplasm | - | - | -
r_3667: ADP transport, cytoplasm-Golgi membrane | ADP (s_0394) <-> ADP (s_3360) | cytoplasm | - | - | -